One subsystem of AGORA2 Streptococcus pneumoniae P1031, a genome-scale metabolic model of Streptococcus pneumoniae P1031, version 2.01: 22 reactions and 12 genes.

reaction | equation | compartment | EC | gene rule | PMID
dihydroxy-acid dehydratase (2,3-dihydroxy-3-methylbutanoate) | (R)-2,3-Dihydroxy-3-methylbutanoate -> 3-methyl-2-oxobutanoate + H2O | cytosol | 4.2.1.9 | 488223.4.2212.peg | -
3-methyl-2-oxobutanoate synthase | 3-Carboxy-3-hydroxy-4-methylpentanoate + CoA + H+ <-> 3-methyl-2-oxobutanoate + Acetyl-CoA + H2O | cytosol | 2.3.3.13, 4.1.3.12 | 488223.4.1340.peg or 488223.4.1341.peg | -
Valine Transaminase | 2-Oxoglutarate + L-valine <-> 3-methyl-2-oxobutanoate + L-glutamate | cytosol | 2.6.1.42, 2.6.1.6 | 488223.4.898_18.peg | -
Isoleucine Transaminase | 2-Oxoglutarate + L-isoleucine <-> 3-methyl-2-oxopentanoate + L-glutamate | cytosol | 2.6.1.42 | 488223.4.898_18.peg | -
2-oxoisovalerate dehydrogenase (acylating; 3-methyl-2-oxopentanoate) | 3-methyl-2-oxopentanoate + CoA + NAD+ -> 2-methylbutanoyl-CoA(4-) + CO2 + NADH | cytosol | 1.2.1.25 | - | -
Leucine Transaminase | 2-Oxoglutarate + L-leucine <-> 4-methyl-2-oxopentanoate + L-glutamate | cytosol | 2.6.1.42, 2.6.1.6, 2.6.1.67 | 488223.4.898_18.peg | -
2-oxoisovalerate dehydrogenase (acylating; 4-methyl-2-oxopentaoate) | 4-methyl-2-oxopentanoate + CoA + NAD+ <-> CO2 + Isovaleryl-CoA + NADH | cytosol | 1.2.1.25 | - | -
(2R,3S)-3-methylmalate:NAD+ oxidoreductase | D-erythro-3-Methylmalate + NAD+ -> 2-Oxobutanoate + CO2 + NADH | cytosol | - | 488223.4.1339.peg | -
(S)-2-Aceto-2-hydroxybutanoate pyruvate-lyase (carboxylating) | 2-Oxobutanoate + Hydroxy ethyl Thiamin diphosphate <-> (S)-2-Aceto-2-hydroxybutanoate + Thiamine diphosphate | cytosol | 2.2.1.6 | 488223.4.494_6.peg or 488223.4.495_7.peg | -
(S)-2-Aceto-2-hydroxybutanoate isomerase | (S)-2-Aceto-2-hydroxybutanoate <-> (R)-3-Hydroxy-3-methyl-2-oxopentanoate | cytosol | 1.1.1.86, 5.4.99.3 | SPP_RS02365 | -
(R)-2,3-Dihydroxy-3-methylpentanoate:NADP+ oxidoreductase | (R)-2,3-Dihydroxy-3-methylpentanoate + NADP+ <-> (R)-3-Hydroxy-3-methyl-2-oxopentanoate + H+ + NADPH | cytosol | 1.1.1.86 | SPP_RS02365 | -
ketol-acid reductoisomerase (2-Acetolactate) | (S)-2-Aceto-2-hydroxybutanoate + H+ + NADPH <-> (R)-2,3-Dihydroxy-3-methylpentanoate + NADP+ | cytosol | 1.1.1.86 | 488223.4.496.peg | -
Dihydroxy-acid dehydratase (2,3-dihydroxy-3-methylpentanoate) | (R)-2,3-Dihydroxy-3-methylpentanoate -> 3-methyl-2-oxopentanoate + H2O | cytosol | 4.2.1.9 | 488223.4.2212.peg | -
pyruvatethiamin diphosphate acetaldehydetransferase | H+ + Pyruvate + Thiamine diphosphate -> CO2 + Hydroxy ethyl Thiamin diphosphate | cytosol | 2.2.1.6 | SPP_RS02360 and SPP_RS02355 | -
2-Acetolactate pyruvate-lyase (carboxylating) | (S)-2-Acetolactate + Thiamine diphosphate <-> Hydroxy ethyl Thiamin diphosphate + Pyruvate | cytosol | 2.2.1.6 | 488223.4.494_6.peg or 488223.4.495_7.peg | -
3-isopropylmalate dehydrogenase (EC 1.1.1.85) | 3-Carboxy-2-hydroxy-4-methylpentanoate + NAD+ <-> 3-Carboxy-4-methyl-2-oxopentanoate + H+ + NADH | cytosol | 1.1.1.85 | 488223.4.1339.peg | -
2-Oxo-4-methyl-3-carboxypentanoate decarboxylation | 3-Carboxy-4-methyl-2-oxopentanoate + H+ -> 4-methyl-2-oxopentanoate + CO2 | cytosol | 1.1.1.85 | - | -
3-isopropylmalate dehydratase | 3-Carboxy-2-hydroxy-4-methylpentanoate <-> 2-Isopropylmaleate + H2O | cytosol | 4.2.1.33 | 488223.4.1337_16.peg | -
2-isopropylmalate hydratase | 2-Isopropylmaleate + H2O <-> 3-Carboxy-3-hydroxy-4-methylpentanoate | cytosol | 4.2.1.33 | 488223.4.1337_16.peg | -
ketol-acid reductoisomerase (2,3-dihydroxy-3-methylbutanoate) | (R)-2,3-Dihydroxy-3-methylbutanoate + NADP+ <-> (S)-2-Acetolactate + H+ + NADPH | cytosol | 1.1.1.86 | 488223.4.496.peg | -
(S)-2-Acetolactate isomerase | (S)-2-Acetolactate <-> 2-Oxo-3-hydroxyisovalerate | cytosol | 5.4.99.3, 1.1.1.86 | 488223.4.496.peg | -
ketol-acid reductoisomerase (2,3-dihydroxy-3-methylbutanoate) | (R)-2,3-Dihydroxy-3-methylbutanoate + NADP+ <-> 2-Oxo-3-hydroxyisovalerate + H+ + NADPH | cytosol | 1.1.1.86 | 488223.4.496.peg | -

Subsystem: Valine, leucine, and isoleucine metabolism